Fructose and mannose metabolism in Bacteroides fragilis
Subsystem of 817.0 (lanl/friendlyNets), a genome-scale metabolic model of Bacteroides fragilis. It holds 12 reactions and 10 genes.
The model file names no subsystems; reactions are grouped by the subsystem or pathway that their identifiers have in BiGG, VMH, KEGG or MetaCyc, so a group may be only a fragment of its pathway.

reaction | equation | compartment | EC | gene rule | PMID
rxn00975_c0: ATP:D-mannose 6-phosphotransferase | D-Mannose + ATP → D-mannose-6-phosphate + ADP + H+ | cytosol | 2.7.1.1, 2.7.1.7 | WP_005788030.1 | -
rxn01329_c0: D-Mannose 6-phosphate 1,6-phosphomutase | D-mannose-6-phosphate ⇌ D-Mannose1-phosphate | cytosol | 5.4.2.8 | WP_005791020.1 | -
rxn00641_c0: GTP:alpha-D-mannose-1-phosphate guanylyltransferase | D-Mannose1-phosphate + GTP → PPi + GDP-mannose | cytosol | 2.7.7.13 | WP_005791384.1 or WP_005798572.1 | -
rxn00642_c0: GDP-mannose 4,6-hydro-lyase (GDP-4-dehydro-6-deoxy-D-mannose-forming) | GDP-mannose → GDP-4-dehydro-D-rhamnose + H2O | cytosol | 4.2.1.47 | WP_005786803.1 | -
rxn03962_c0: GDP-L-fucose:NADP+ 4-oxidoreductase (3,5-epimerizing) | GDP-L-fucose + NADP ⇌ NADPH + H+ + GDP-4-dehydro-D-rhamnose | cytosol | 1.1.1.271 | WP_234080462.1 | -
rxn00640_c0: GDP:D-mannose-1-phosphate guanylyltransferase | GDP + D-Mannose1-phosphate → Phosphate + GDP-mannose | cytosol | 2.7.7.22 | WP_005791384.1 or WP_005798572.1 | -
rxn15270_c0: D-mannose-6-phosphate aldose-ketose-isomerase | D-mannose-6-phosphate → 6-O-phosphonato-beta-D-fructofuranose | cytosol | 5.3.1.8 | - | -
rxn01870_c0: D-Fructose 1-phosphate D-glyceraldehyde-3-phosphate-lyase | D-fructose-1-phosphate ⇌ D-Glyceraldehyde + Glycerone-phosphate | cytosol | 4.1.2.13 | WP_005798895.1 | -
rxn01620_c0: L-Fuculose-1-phosphate lactaldehyde-lyase | L-Fuculose1-phosphate ⇌ L-Lactaldehyde + Glycerone-phosphate | cytosol | 4.1.2.17 | WP_005783908.1 | -
rxn02263_c0: L-fucose aldose-ketose-isomerase | L-Fucose ⇌ L-Fuculose | cytosol | 5.3.1.25, 5.3.1.3 | WP_005779363.1 | -
rxn02319_c0: ATP:L-fuculose 1-phosphotransferase | L-Fuculose + ATP → L-Fuculose1-phosphate + ADP + H+ | cytosol | 2.7.1.51 | WP_005783910.1 | -
rxn01492_c0: ATP:D-fructose-1-phosphate 6-phosphotransferase | ATP + D-fructose-1-phosphate → ADP + H+ + D-fructose-1,6-bisphosphate | cytosol | 2.7.1.56 | - | -

Genes: WP_005786803.1, WP_005783910.1, WP_005791384.1, WP_005798572.1, WP_005783908.1, WP_005788030.1, WP_005798895.1, WP_234080462.1, WP_005779363.1, WP_005791020.1